Cysteine and methionine metabolism in Acinetobacter equi
Subsystem of KBase model GCF_001307195.1, a genome-scale metabolic model of Acinetobacter equi. It holds 14 reactions and 16 genes.
The model file names no subsystems; reactions are grouped by the subsystem or pathway that their identifiers have in BiGG, VMH, KEGG or MetaCyc, so a group may be only a fragment of its pathway.

- Acetyl-CoA + L-Serine -> CoA + O-Acetyl-L-serine in the cytosol. acetyl-CoA:L-serine O-acetyltransferase (EC 2.3.1.30), encoded by AOY20_RS09835 and AOY20_RS13390. KEGG R00586.
- H2S + O-Acetyl-L-serine -> Acetate + L-Cysteine in the cytosol. O3-acetyl-L-serine:hydrogen-sulfide 2-amino-2-carboxyethyltransferase (EC 2.5.1.47, 2.5.1.65), encoded by AOY20_RS10985 or AOY20_RS06280. KEGG R00897.
- H2O + L-Cysteine -> NH3 + Pyruvate + H+ + H2S in the cytosol. L-Cysteine hydrogen-sulfide-lyase (deaminating; pyruvate-forming) (EC 4.1.99.1, 4.4.1.1, 4.4.1.28), encoded by AOY20_RS02370. KEGG R00782.
- H2S + O-Succinyl-L-homoserine -> Succinate + Homocysteine in the cytosol. O4-succinyl-L-homoserine:hydrogen sulfide S-(3-amino-3-carboxypropyl)transferase (EC 2.5.1.-, 2.5.1.48), encoded by AOY20_RS05155 and AOY20_RS10490. KEGG R01288.
- Homocysteine + 5-Methyltetrahydropteroyltri-L-glutamate <-> L-Methionine + Tetrahydropteroyltri-L-glutamate in the cytosol. 5-Methyltetrahydropteroyltri-L-glutamate:L-homocysteine S-methyltransferase (EC 2.1.1.14), encoded by AOY20_RS11510. KEGG R04405.
- H2O + ATP + L-Methionine -> Phosphate + PPi + S-Adenosyl-L-methionine + H+ in the cytosol. ATP:L-methionine S-adenosyltransferase (EC 2.5.1.6), encoded by AOY20_RS12085. KEGG R00177.
- H2O + L-Methionine + trdox <-> L-Methionine S-oxide + trdrd in the cytosol. L-methionine:oxidized-thioredoxin S-oxidoreductase (EC 1.8.4.13, 1.8.4.14), encoded by AOY20_RS05745. KEGG R02025.
- H2S2O3 + O-Acetyl-L-homoserine + trdrd -> Acetate + H+ + Sulfite + Homocysteine + trdox in the cytosol. O-acetyl-L-homoserine acetate-lyase (L-homocysteine forming), encoded by AOY20_RS05155 and AOY20_RS10490. KEGG R02026.
- Homocysteine + 5-Methyltetrahydrofolate <-> L-Methionine + Tetrahydrofolate in the cytosol. 5-Methyltetrahydrofolate:L-homocysteine S-methyltransferase (EC 2.1.1.13), encoded by AOY20_RS14075. KEGG R00946.
- H2O + S-Adenosyl-homocysteine <-> Homocysteine + Adenosine in the cytosol. S-Adenosyl-L-homocysteine hydrolase (EC 3.3.1.1), encoded by AOY20_RS13305. KEGG R00192.
- H2S + O-Acetyl-L-homoserine -> Acetate + Homocysteine in the cytosol. O-acetyl-L-homoserine:hydrogen sulfide S-(3-amino-3-carboxypropyl)transferase (EC 2.5.1.49, 4.2.99.10), encoded by AOY20_RS05155 and AOY20_RS10490. KEGG R01287.
- H2O + 5-Methylthioadenosine <-> Adenine + 5-Methylthio-D-ribose in the cytosol. Methylthioadenosine methylthioribohydrolase (EC 3.2.2.16, 3.2.2.9), encoded by AOY20_RS08200 and AOY20_RS04220. KEGG R01401.
- H2O + S-Adenosyl-homocysteine <-> Adenine + S-Ribosylhomocysteine in the cytosol. S-Adenosyl-L-homocysteine homocysteinylribohydrolase (EC 3.2.2.9), encoded by AOY20_RS08200 and AOY20_RS04220. KEGG R00194.
- Acetyl-CoA + L-Homoserine -> CoA + O-Acetyl-L-homoserine in the cytosol. Acetyl-CoA:L-homoserine O-acetyltransferase (EC 2.3.1.31), encoded by AOY20_RS03915 and AOY20_RS01785. KEGG R01776.